halo_metacycmodel_50 (Halo-GEM): pyridoxal 5'-phosphate biosynthesis I
Organism: an organism that the file does not name
7 reactions and 8 genes.

1. D-erythrose-4-phosphate dehydrogenase (ERYTH4PDEHYDROG-RXN), EC 1.2.1.72
   D-erythrose 4-phosphate + NAD+ + H2O -> 4-phospho-D-erythronate + NADH + 2 H+  (system)
   Genes: g1979 or g3401

2. erythronate-4-phosphate dehydrogenase (ERYTHRON4PDEHYDROG-RXN), EC 1.1.1.290
   4-phospho-D-erythronate + NAD+ -> (3R)-3-hydroxy-2-oxo-4 phosphooxybutanoate + NADH + H+  (system)
   Genes: g3099

3. phosphoserine aminotransferase;phosphohydroxythreonine aminotransferase (PSERTRANSAMPYR-RXN), EC 2.6.1.52
   (3R)-3-hydroxy-2-oxo-4 phosphooxybutanoate + L-glutamate <-> 2-oxoglutarate + 4-phosphooxy-L-threonine  (system)
   Genes: g0040

4. 4-hydroxythreonine-4-phosphate dehydrogenase (RXN-13179), EC 1.1.1.262
   4-phosphooxy-L-threonine + NAD+ -> 3-amino-1-hydroxyacetone 1-phosphate + CO2 + NADH  (system)
   Genes: g0987

5. pyridoxine 5'-phosphate synthase (PDXJ-RXN), EC 2.6.99.2
   3-amino-1-hydroxyacetone 1-phosphate + 1-deoxy-D-xylulose 5-phosphate -> H+ + pyridoxine 5'-phosphate + phosphate + 2 H2O  (system)
   Genes: g0277

6. pyridoxine 5'-phosphate oxidase II;pyridoxine-5'-phosphate oxidase (PNPOXI-RXN), EC 1.4.3.5
   oxygen + pyridoxine 5'-phosphate -> hydrogen peroxide + pyridoxal 5'-phosphate  (system)
   Genes: g3844

7. 1-deoxy-D-xylulose-5-phosphate synthase;1-deoxy-D-xylulose 5-phosphate synthase;1-deoxyxylulose-5-phosphate synthase (DXS-RXN), EC 2.2.1.7
   D-glyceraldehyde 3-phosphate + H+ + pyruvate -> CO2 + 1-deoxy-D-xylulose 5-phosphate  (system)
   Genes: g1736